AGORA2 Enterococcus faecalis B1532: Peptide metabolism
Organism: Enterococcus faecalis B1532
18 reactions and 2 genes.

- L-alanyl-L-aspartate + Water <=> L-alanine + L-aspartate in the cytosol. Hydrolysis of L-alanyl-L-aspartate (EC 3.4.11.23), encoded by S97_RS14690 or S97_RS08740.
- L-alanyl-L-glutamine + Water <=> L-alanine + L-glutamine in the cytosol. Hydrolysis of L-alanyl-L-glutamine (EC 3.4.11.23), encoded by S97_RS14690 or S97_RS08740.
- L-alanyl-L-glutamate + Water <=> L-alanine + L-glutamate in the cytosol. Hydrolysis of L-alanyl-L-glutamate (EC 3.4.11.23), encoded by S97_RS14690 or S97_RS08740.
- L-alanylglycine + Water <=> L-alanine + Glycine in the cytosol. Hydrolysis of L-alanylglycine (EC 3.4.11.23), encoded by S97_RS14690 or S97_RS08740.
- L-alanyl-L-histidine + Water <=> L-alanine + L-histidine in the cytosol. Hydrolysis of L-alanyl-L-histidine (EC 3.4.11.23), encoded by S97_RS14690 or S97_RS08740.
- L-alanyl-L-leucine + Water <=> L-alanine + L-leucine in the cytosol. Hydrolysis of L-alanyl-L-leucine (EC 3.4.11.23), encoded by S97_RS14690 or S97_RS08740.
- L-alanyl-L-threonine + Water <=> L-alanine + L-threonine in the cytosol. Hydrolysis of L-alanyl-L-threonine (EC 3.4.11.23), encoded by S97_RS14690 or S97_RS08740.
- Water + L-methionyl-L-alanine <=> L-alanine + L-methionine in the cytosol. Hydrolysis of L-methionyl-L-alanine (EC 3.4.11.23), encoded by S97_RS14690 or S97_RS08740.
- Glycyl-L-methionine + Water <=> Glycine + L-methionine in the cytosol. Hydrolysis of Glycyl-L-methionine (EC 3.4.11.23), encoded by S97_RS14690 or S97_RS08740.
- Glycyl-L-asparagine + Water <=> L-asparagine + Glycine in the cytosol. Hydrolysis of Glycyl-L-asparagine (EC 3.4.11.23), encoded by S97_RS14690 or S97_RS08740.
- Glycyl-L-aspartate + Water <=> L-aspartate + Glycine in the cytosol. Hydrolysis of Glycyl-L-aspartate (EC 3.4.11.23), encoded by S97_RS14690 or S97_RS08740.
- Glycyl-L-glutamine + Water <=> L-glutamine + Glycine in the cytosol. Hydrolysis of Glycyl-L-glutamine (EC 3.4.11.23), encoded by S97_RS14690 or S97_RS08740.
- Glycyl-L-glutamate + Water <=> L-glutamate + Glycine in the cytosol. Hydrolysis of Glycyl-L-glutamate (EC 3.4.11.23), encoded by S97_RS14690 or S97_RS08740.
- Glycylleucine + Water <=> Glycine + L-leucine in the cytosol. Hydrolysis of Glycylleucine (EC 3.4.11.2), encoded by S97_RS14690 or S97_RS08740.
- Glycylphenylalanine + Water <=> Glycine + L-phenylalanine in the cytosol. Hydrolysis of Glycylphenylalanine (EC 3.4.11.2), encoded by S97_RS14690 or S97_RS08740.
- Glycylproline + Water <=> Glycine + L-proline in the cytosol. Hydrolysis of Prolylglycine (EC 3.4.13.18), encoded by S97_RS14690 or S97_RS08740.
- Glycyl-L-tyrosine + Water <=> Glycine + L-tyrosine in the cytosol. Hydrolysis of Glycyl-L-tyrosine (EC 3.4.11.23), encoded by S97_RS14690 or S97_RS08740.
- Gly-Cys + Water => L-cysteine + Glycine in the cytosol. Gly-Cys aminopeptidase, encoded by S97_RS14690 or S97_RS08740.

Genes: S97_RS14690, S97_RS08740